A KEGG organism pathway
Organism: Streptococcus pneumoniae Hungary19A 6 (serotype 19A) (Prokaryotes > Bacteria > Bacilli > Streptococcus)
Derived from the reference map by orthology, which does not show that the pathway is active here.

[Reaction sequence 1]
Step 1: Pyruvate => (S)-2-Acetolactate. (S)-2-Acetolactate + CO2 <=> 2 Pyruvate (R00226, EC 2.2.1.6). Catalysed by acetolactate synthase I/II/III large subunit: ilvB (SPH_0551); acetolactate synthase I/III small subunit: ilvN (SPH_0552).
Step 2: (S)-2-Acetolactate <=> 3-Hydroxy-3-methyl-2-oxobutanoic acid (R05071, EC 1.1.1.86). Catalysed by ketol-acid reductoisomerase: ilvC (SPH_0553).
Step 3: 3-Hydroxy-3-methyl-2-oxobutanoic acid => (R)-2,3-Dihydroxy-3-methylbutanoate. (R)-2,3-Dihydroxy-3-methylbutanoate + NADP+ <=> 3-Hydroxy-3-methyl-2-oxobutanoic acid + NADPH + H+ (R04440, EC 1.1.1.86). Catalysed by ketol-acid reductoisomerase: ilvC.
- Alternative to steps 2-3: (S)-2-Acetolactate => (R)-2,3-Dihydroxy-3-methylbutanoate. (R)-2,3-Dihydroxy-3-methylbutanoate + NADP+ <=> (S)-2-Acetolactate + NADPH + H+ (R04439, EC 1.1.1.86). Catalysed by ketol-acid reductoisomerase: ilvC.
Step 4: (R)-2,3-Dihydroxy-3-methylbutanoate => 3-Methyl-2-oxobutanoic acid. (R)-2,3-Dihydroxy-3-methylbutanoate <=> 3-Methyl-2-oxobutanoic acid + H2O (R04441, EC 4.2.1.9). Catalysed by dihydroxy-acid dehydratase: ilvD (SPH_2318).
Step 5: 3-Methyl-2-oxobutanoic acid <=> L-Valine. L-Valine + 2-Oxoglutarate <=> 3-Methyl-2-oxobutanoic acid + L-Glutamate (R01214, EC 2.6.1.42). Catalysed by branched-chain amino acid aminotransferase: ilvE (SPH_0955).
Step 6: New starting compound: 2-Oxobutanoate => (S)-2-Aceto-2-hydroxybutanoate. Pyruvate + 2-Oxobutanoate <=> (S)-2-Aceto-2-hydroxybutanoate + CO2 (R08648, EC 2.2.1.6). Catalysed by acetolactate synthase I/II/III large subunit: ilvB; acetolactate synthase I/III small subunit: ilvN.
Step 7: (S)-2-Aceto-2-hydroxybutanoate <=> (R)-3-Hydroxy-3-methyl-2-oxopentanoate (R05069, EC 1.1.1.86). Catalysed by ketol-acid reductoisomerase: ilvC.
Step 8: (R)-3-Hydroxy-3-methyl-2-oxopentanoate => (R)-2,3-Dihydroxy-3-methylpentanoate. (R)-2,3-Dihydroxy-3-methylpentanoate + NADP+ <=> (R)-3-Hydroxy-3-methyl-2-oxopentanoate + NADPH + H+ (R05068, EC 1.1.1.86). Catalysed by ketol-acid reductoisomerase: ilvC.
Step 9: (R)-2,3-Dihydroxy-3-methylpentanoate => (S)-3-Methyl-2-oxopentanoic acid. (R)-2,3-Dihydroxy-3-methylpentanoate <=> (S)-3-Methyl-2-oxopentanoic acid + H2O (R05070, EC 4.2.1.9). Catalysed by dihydroxy-acid dehydratase: ilvD.
Step 10: (S)-3-Methyl-2-oxopentanoic acid <=> L-Isoleucine. L-Isoleucine + 2-Oxoglutarate <=> (S)-3-Methyl-2-oxopentanoic acid + L-Glutamate (R02199, EC 2.6.1.42). Catalysed by branched-chain amino acid aminotransferase: ilvE.

[Reaction sequence 2 (genes listed for only part of it)]
Step 1: L-Aspartate => 4-Phospho-L-aspartate. ATP + L-Aspartate <=> ADP + 4-Phospho-L-aspartate (R00480, EC 2.7.2.4). Catalysed by aspartate kinase: SPH_0521.
Step 2: 4-Phospho-L-aspartate => L-Aspartate 4-semialdehyde. L-Aspartate 4-semialdehyde + Orthophosphate + NADP+ <=> 4-Phospho-L-aspartate + NADPH + H+ (R02291, EC 1.2.1.11). Catalysed by aspartate-semialdehyde dehydrogenase: asd (SPH_1117).
Step 3: L-Aspartate 4-semialdehyde => L-Homoserine. L-Homoserine + NAD+ <=> L-Aspartate 4-semialdehyde + NADH + H+ (R01773, EC 1.1.1.3). Catalysed by homoserine dehydrogenase: SPH_1493. Alternatively: L-Homoserine + NADP+ <=> L-Aspartate 4-semialdehyde + NADPH + H+ (R01775, EC 1.1.1.3). Catalysed by homoserine dehydrogenase: SPH_1493.
Step 4: L-Homoserine => O-Succinyl-L-homoserine. Succinyl-CoA + L-Homoserine <=> CoA + O-Succinyl-L-homoserine (R01777, EC 2.3.1.46). Catalysed by homoserine O-succinyltransferase/O-acetyltransferase: metA (SPH_1690).
Step 5: O-Succinyl-L-homoserine => L-Cystathionine. O-Succinyl-L-homoserine + L-Cysteine <=> L-Cystathionine + Succinate (R03260, EC 2.5.1.48). Catalysed by cystathionine gamma-synthase: SPH_1637.
Step 6: From the product of step 3: L-Homoserine => O-Phospho-L-homoserine. ATP + L-Homoserine <=> ADP + O-Phospho-L-homoserine (R01771, EC 2.7.1.39). Catalysed by homoserine kinase: thrB (SPH_1492).
Step 7: O-Phospho-L-homoserine => L-Cystathionine. Reaction R13363. No gene is listed for this step.
Step 8: L-Cystathionine => L-Homocysteine. L-Cystathionine + H2O <=> L-Homocysteine + Ammonia + Pyruvate (R01286, EC 4.4.1.13). Catalysed by cysteine-S-conjugate beta-lyase: SPH_1636.
Step 9: L-Homocysteine => L-Methionine. 5-Methyltetrahydropteroyltri-L-glutamate + L-Homocysteine <=> Tetrahydropteroyltri-L-glutamate + L-Methionine (R04405, EC 2.1.1.14). Catalysed by 5-methyltetrahydropteroyltriglutamate--homocysteine methyltransferase: metE (SPH_0684).

[Reaction sequence 3]
Step 1: Chorismate => Anthranilate. Chorismate + Ammonia <=> Anthranilate + Pyruvate + H2O (R00985, EC 4.1.3.27). Catalysed by anthranilate synthase component I: trpE (SPH_1939); anthranilate synthase component II: SPH_1938. Alternatively: Chorismate + L-Glutamine <=> Anthranilate + Pyruvate + L-Glutamate (R00986, EC 4.1.3.27). Catalysed by anthranilate synthase component I: trpE; anthranilate synthase component II: SPH_1938.
Step 2: Anthranilate => N-(5-Phospho-D-ribosyl)anthranilate. N-(5-Phospho-D-ribosyl)anthranilate + Diphosphate <=> Anthranilate + 5-Phospho-alpha-D-ribose 1-diphosphate (R01073, EC 2.4.2.18). Catalysed by anthranilate phosphoribosyltransferase: trpD (SPH_1937).
Step 3: N-(5-Phospho-D-ribosyl)anthranilate <=> 1-(2-Carboxyphenylamino)-1-deoxy-D-ribulose 5-phosphate (R03509, EC 5.3.1.24). Catalysed by phosphoribosylanthranilate isomerase: trpF (SPH_1935).
Step 4: 1-(2-Carboxyphenylamino)-1-deoxy-D-ribulose 5-phosphate => Indoleglycerol phosphate. 1-(2-Carboxyphenylamino)-1-deoxy-D-ribulose 5-phosphate <=> Indoleglycerol phosphate + CO2 + H2O (R03508, EC 4.1.1.48). Catalysed by indole-3-glycerol phosphate synthase: trpC (SPH_1936).
Step 5: Indoleglycerol phosphate => L-Tryptophan. L-Serine + Indoleglycerol phosphate <=> L-Tryptophan + D-Glyceraldehyde 3-phosphate + H2O (R02722, EC 4.2.1.20). Catalysed by tryptophan synthase alpha chain: trpA (SPH_1932); tryptophan synthase beta chain: trpB (SPH_1934).

[Reaction sequence 4]
Step 1: Glycerone phosphate <=> D-Glyceraldehyde 3-phosphate. D-Glyceraldehyde 3-phosphate <=> Glycerone phosphate (R01015, EC 5.3.1.1). Catalysed by triosephosphate isomerase (TIM): tpiA (SPH_1688).
Step 2: D-Glyceraldehyde 3-phosphate <=> 3-Phospho-D-glyceroyl phosphate. D-Glyceraldehyde 3-phosphate + Orthophosphate + NAD+ <=> 3-Phospho-D-glyceroyl phosphate + NADH + H+ (R01061, EC 1.2.1.12). Catalysed by glyceraldehyde 3-phosphate dehydrogenase (phosphorylating): gap (SPH_2168).
Step 3: 3-Phospho-D-glyceroyl phosphate <=> 3-Phospho-D-glycerate. ATP + 3-Phospho-D-glycerate <=> ADP + 3-Phospho-D-glyceroyl phosphate (R01512, EC 2.7.2.3). Catalysed by phosphoglycerate kinase: pgk (SPH_0608).
Step 4: 3-Phospho-D-glycerate <=> 2-Phospho-D-glycerate. 2-Phospho-D-glycerate <=> 3-Phospho-D-glycerate (R01518, EC 5.4.2.11). Catalysed by 2,3-bisphosphoglycerate-dependent phosphoglycerate mutase: SPH_1765.
Step 5: 2-Phospho-D-glycerate <=> Phosphoenolpyruvate. 2-Phospho-D-glycerate <=> Phosphoenolpyruvate + H2O (R00658, EC 4.2.1.11). Catalysed by enolase 1/2/3: eno (SPH_1222).
Step 6: Phosphoenolpyruvate => Pyruvate. ATP + Pyruvate <=> ADP + Phosphoenolpyruvate (R00200, EC 2.7.1.40). Catalysed by pyruvate kinase: pyk (SPH_1004).

[Reaction sequence 5]
Step 1: L-Glutamate => L-Glutamyl 5-phosphate. ATP + L-Glutamate <=> ADP + L-Glutamyl 5-phosphate (R00239, EC 2.7.2.11). Catalysed by glutamate 5-kinase: proB (SPH_1040).
Step 2: L-Glutamyl 5-phosphate => L-Glutamate 5-semialdehyde. L-Glutamate 5-semialdehyde + Orthophosphate + NADP+ <=> L-Glutamyl 5-phosphate + NADPH + H+ (R03313, EC 1.2.1.41). Catalysed by glutamate-5-semialdehyde dehydrogenase: proA (SPH_1041).
Step 3: L-Glutamate 5-semialdehyde => (S)-1-Pyrroline-5-carboxylate. L-Glutamate 5-semialdehyde <=> (S)-1-Pyrroline-5-carboxylate + H2O (R03314). Non-enzymatic.
Step 4: (S)-1-Pyrroline-5-carboxylate => L-Proline. L-Proline + NADP+ <=> (S)-1-Pyrroline-5-carboxylate + NADPH + H+ (R01251, EC 1.5.1.2). Catalysed by pyrroline-5-carboxylate reductase: proC (SPH_1042).

[Reaction sequence 6]
Step 1: Carbamoyl phosphate + L-Ornithine => L-Citrulline. Carbamoyl phosphate + L-Ornithine <=> Orthophosphate + L-Citrulline (R01398, EC 2.1.3.3). Catalysed by ornithine carbamoyltransferase: argF (SPH_2341).
Step 2: L-Citrulline + L-Aspartate => N-(L-Arginino)succinate. ATP + L-Citrulline + L-Aspartate <=> AMP + Diphosphate + N-(L-Arginino)succinate (R01954, EC 6.3.4.5). Catalysed by argininosuccinate synthase: argG (SPH_0215).
Step 3: N-(L-Arginino)succinate => L-Arginine + Fumarate. N-(L-Arginino)succinate <=> Fumarate + L-Arginine (R01086, EC 4.3.2.1). Catalysed by argininosuccinate lyase: argH (SPH_0216).

[Reaction sequence 7]
Step 1: L-Serine => O-Acetyl-L-serine. L-Serine + Acetyl-CoA <=> O-Acetyl-L-serine + CoA (R00586, EC 2.3.1.30). Catalysed by serine O-acetyltransferase: cysE (SPH_0687).
Step 2: O-Acetyl-L-serine + Hydrogen sulfide => L-Cysteine. O-Acetyl-L-serine + Hydrogen sulfide <=> L-Cysteine + Acetate (R00897, EC 2.5.1.47). Catalysed by cysteine synthase: cysK (SPH_2408).

[Reaction sequence 8 (genes listed for only part of it)]
Step 1: L-Aspartate => 4-Phospho-L-aspartate. Reaction R00480 (SPH_0521), as in step 1 of reaction sequence 2.
Step 2: 4-Phospho-L-aspartate => L-Aspartate 4-semialdehyde. Reaction R02291 (asd), as in step 2 of reaction sequence 2.
Step 3: L-Aspartate 4-semialdehyde => (2S,4S)-4-Hydroxy-2,3,4,5-tetrahydrodipicolinate. L-Aspartate 4-semialdehyde + Pyruvate <=> (2S,4S)-4-Hydroxy-2,3,4,5-tetrahydrodipicolinate + H2O (R10147, EC 4.3.3.7). Catalysed by 4-hydroxy-tetrahydrodipicolinate synthase: dapA (SPH_1118).
Step 4: (2S,4S)-4-Hydroxy-2,3,4,5-tetrahydrodipicolinate => 2,3,4,5-Tetrahydrodipicolinate. 2,3,4,5-Tetrahydrodipicolinate + NAD+ + H2O <=> (2S,4S)-4-Hydroxy-2,3,4,5-tetrahydrodipicolinate + NADH + H+ (R04198, EC 1.17.1.8). Catalysed by 4-hydroxy-tetrahydrodipicolinate reductase: dapB (SPH_1671). Alternatively: 2,3,4,5-Tetrahydrodipicolinate + NADP+ + H2O <=> (2S,4S)-4-Hydroxy-2,3,4,5-tetrahydrodipicolinate + NADPH + H+ (R04199, EC 1.17.1.8). Catalysed by 4-hydroxy-tetrahydrodipicolinate reductase: dapB.
Step 5: 2,3,4,5-Tetrahydrodipicolinate => N-Acetyl-L-2-amino-6-oxopimelate. Reaction R04364. No gene is listed for this step.
Step 6: N-Acetyl-L-2-amino-6-oxopimelate => N6-Acetyl-LL-2,6-diaminoheptanedioate. N6-Acetyl-LL-2,6-diaminoheptanedioate + 2-Oxoglutarate <=> N-Acetyl-L-2-amino-6-oxopimelate + L-Glutamate (R04467, EC 2.6.1.-). Catalysed by aminotransferase: SPH_0135.
Step 7: N6-Acetyl-LL-2,6-diaminoheptanedioate => LL-2,6-Diaminoheptanedioate. N6-Acetyl-LL-2,6-diaminoheptanedioate + H2O <=> Acetate + LL-2,6-Diaminoheptanedioate (R02733, EC 3.5.1.47). Catalysed by N-acetyldiaminopimelate deacetylase: SPH_2284.
Step 8: LL-2,6-Diaminoheptanedioate => meso-2,6-Diaminoheptanedioate. Reaction R02735. No gene is listed for this step.
Step 9: meso-2,6-Diaminoheptanedioate => L-Lysine. meso-2,6-Diaminoheptanedioate <=> L-Lysine + CO2 (R00451, EC 4.1.1.20). Catalysed by diaminopimelate decarboxylase: SPH_2119.

[Reaction sequence 9 (genes listed for only part of it)]
Step 1: L-Aspartate => 4-Phospho-L-aspartate. Reaction R00480 (SPH_0521), as in step 1 of reaction sequence 2.
Step 2: 4-Phospho-L-aspartate => L-Aspartate 4-semialdehyde. Reaction R02291 (asd), as in step 2 of reaction sequence 2.
Step 3: L-Aspartate 4-semialdehyde => (2S,4S)-4-Hydroxy-2,3,4,5-tetrahydrodipicolinate. Reaction R10147 (dapA), as in step 3 of reaction sequence 8.
Step 4: (2S,4S)-4-Hydroxy-2,3,4,5-tetrahydrodipicolinate => 2,3,4,5-Tetrahydrodipicolinate. Reaction R04198 (dapB), as in step 4 of reaction sequence 8. Alternatively: Reaction R04199 (dapB), as in step 4 of reaction sequence 8.
Step 5: 2,3,4,5-Tetrahydrodipicolinate => N-Succinyl-2-L-amino-6-oxoheptanedioate. Succinyl-CoA + 2,3,4,5-Tetrahydrodipicolinate + H2O <=> CoA + N-Succinyl-2-L-amino-6-oxoheptanedioate (R04365, EC 2.3.1.117). Catalysed by 2,3,4,5-tetrahydropyridine-2,6-dicarboxylate N-succinyltransferase: SPH_2285.
Step 6: N-Succinyl-2-L-amino-6-oxoheptanedioate => N-Succinyl-LL-2,6-diaminoheptanedioate. Reaction R04475. No gene is listed for this step.
Step 7: N-Succinyl-LL-2,6-diaminoheptanedioate => LL-2,6-Diaminoheptanedioate. N-Succinyl-LL-2,6-diaminoheptanedioate + H2O <=> Succinate + LL-2,6-Diaminoheptanedioate (R02734, EC 3.5.1.18). Catalysed by succinyl-diaminopimelate desuccinylase: SPH_0262.
Step 8: LL-2,6-Diaminoheptanedioate => meso-2,6-Diaminoheptanedioate. Reaction R02735. No gene is listed for this step.
Step 9: meso-2,6-Diaminoheptanedioate => L-Lysine. Reaction R00451 (SPH_2119), as in step 9 of reaction sequence 8.

[Reaction sequence 10 (genes listed for only part of it)]
Step 1: Phosphoenolpyruvate + D-Erythrose 4-phosphate => 2-Dehydro-3-deoxy-D-arabino-heptonate 7-phosphate. Phosphoenolpyruvate + D-Erythrose 4-phosphate + H2O <=> 2-Dehydro-3-deoxy-D-arabino-heptonate 7-phosphate + Orthophosphate (R01826, EC 2.5.1.54). Catalysed by 3-deoxy-7-phosphoheptulonate synthase: SPH_1804, SPH_1805.
Step 2: 2-Dehydro-3-deoxy-D-arabino-heptonate 7-phosphate => 3-Dehydroquinate. 2-Dehydro-3-deoxy-D-arabino-heptonate 7-phosphate <=> 3-Dehydroquinate + Orthophosphate (R03083, EC 4.2.3.4). Catalysed by 3-dehydroquinate synthase: aroB (SPH_1507).
Step 3: 3-Dehydroquinate => 3-Dehydroshikimate. 3-Dehydroquinate <=> 3-Dehydroshikimate + H2O (R03084, EC 4.2.1.10). Catalysed by 3-dehydroquinate dehydratase I: aroD (SPH_1509).
Step 4: 3-Dehydroshikimate => Shikimate. Reaction R02413. No gene is listed for this step.
Step 5: Shikimate => Shikimate 3-phosphate. ATP + Shikimate <=> ADP + Shikimate 3-phosphate (R02412, EC 2.7.1.71). Catalysed by shikimate kinase: aroK (SPH_1502).
Step 6: Shikimate 3-phosphate => 5-O-(1-Carboxyvinyl)-3-phosphoshikimate. Phosphoenolpyruvate + Shikimate 3-phosphate <=> Orthophosphate + 5-O-(1-Carboxyvinyl)-3-phosphoshikimate (R03460, EC 2.5.1.19). Catalysed by 3-phosphoshikimate 1-carboxyvinyltransferase: aroA (SPH_1503).
Step 7: 5-O-(1-Carboxyvinyl)-3-phosphoshikimate => Chorismate. 5-O-(1-Carboxyvinyl)-3-phosphoshikimate <=> Chorismate + Orthophosphate (R01714, EC 4.2.3.5). Catalysed by chorismate synthase: aroC (SPH_1506).

[Reaction sequence 11 (genes listed for only part of it)]
Step 1: D-Fructose 6-phosphate + D-Glyceraldehyde 3-phosphate <=> D-Erythrose 4-phosphate + D-Xylulose 5-phosphate (R01067, EC 2.2.1.1). Catalysed by transketolase: tkt1 (SPH_1729), tkt2 (SPH_2183), SPH_2319, SPH_2320.
Step 2: D-Erythrose 4-phosphate + D-Fructose 6-phosphate <=> Sedoheptulose 7-phosphate + D-Glyceraldehyde 3-phosphate. Reaction R08575. No gene is listed for this step.
Step 3: Sedoheptulose 7-phosphate + D-Glyceraldehyde 3-phosphate <=> D-Ribose 5-phosphate + D-Xylulose 5-phosphate (R01641, EC 2.2.1.1). Catalysed by transketolase: tkt1, tkt2, SPH_2319, SPH_2320.
Step 4: D-Xylulose 5-phosphate <=> D-Ribulose 5-phosphate. D-Ribulose 5-phosphate <=> D-Xylulose 5-phosphate (R01529, EC 5.1.3.1). Catalysed by ribulose-phosphate 3-epimerase: rpe (SPH_2124).
Step 5: D-Ribulose 5-phosphate <=> D-Ribose 5-phosphate. D-Ribose 5-phosphate <=> D-Ribulose 5-phosphate (R01056, EC 5.3.1.6). Catalysed by ribose 5-phosphate isomerase A: rpiA (SPH_0926).

[Reaction sequence 12 (genes listed for only part of it)]
Step 1: L-Methionine => S-Adenosyl-L-methionine. Orthophosphate + Diphosphate + S-Adenosyl-L-methionine <=> ATP + L-Methionine + H2O (R00177, EC 2.5.1.6). Catalysed by S-adenosylmethionine synthetase: metK (SPH_0862).
Step 2: S-Adenosyl-L-methionine => S-Adenosyl-L-homocysteine. Reaction R10404. No gene is listed for this step.
Step 3: S-Adenosyl-L-homocysteine => S-Ribosyl-L-homocysteine. S-Adenosyl-L-homocysteine + H2O <=> S-Ribosyl-L-homocysteine + Adenine (R00194, EC 3.2.2.9). Catalysed by adenosylhomocysteine nucleosidase: mtnN (SPH_1092).
Step 4: S-Ribosyl-L-homocysteine => L-Homocysteine. S-Ribosyl-L-homocysteine <=> (S)-4,5-Dihydroxypentane-2,3-dione + L-Homocysteine (R01291, EC 4.4.1.21). Catalysed by S-ribosylhomocysteine lyase: luxS (SPH_0450).
Step 5: L-Homocysteine => L-Cystathionine. Reaction R10305. No gene is listed for this step.
Step 6: L-Cystathionine => L-Cysteine. Reaction R01001. No gene is listed for this step.

[Reaction sequence 13 (genes listed for only part of it)]
Step 1: Chorismate <=> Prephenate (R01715, EC 5.4.99.5). Catalysed by chorismate mutase: SPH_1438.
Step 2: Prephenate => Phenylpyruvate. Prephenate <=> Phenylpyruvate + H2O + CO2 (R01373, EC 4.2.1.51). Catalysed by prephenate dehydratase: SPH_1501.
Step 3: Phenylpyruvate => L-Phenylalanine. Reaction R00694. No gene is listed for this step.

[Reaction sequence 14 (genes listed for only part of it)]
Step 1: D-Ribulose 5-phosphate + Formaldehyde <=> D-arabino-Hex-3-ulose 6-phosphate. Reaction R05338. No gene is listed for this step.
Step 2: D-arabino-Hex-3-ulose 6-phosphate <=> D-Fructose 6-phosphate. Reaction R05339. No gene is listed for this step.
Step 3: D-Fructose 6-phosphate <=> D-Fructose 1,6-bisphosphate. ATP + D-Fructose 6-phosphate <=> ADP + D-Fructose 1,6-bisphosphate (R00756, EC 2.7.1.11). Catalysed by 6-phosphofructokinase 1: pfkA (SPH_1003).
Step 4: D-Fructose 1,6-bisphosphate <=> D-Glyceraldehyde 3-phosphate. D-Fructose 1,6-bisphosphate <=> Glycerone phosphate + D-Glyceraldehyde 3-phosphate (R01068, EC 4.1.2.13). Catalysed by fructose-bisphosphate aldolase, class II: fba (SPH_0699).

[Further reactions]
- L-Threonine => 2-Oxobutanoate. L-Threonine <=> 2-Oxobutanoate + Ammonia (R00996, EC 4.3.1.19). Catalysed by threonine dehydratase: ilvA (SPH_0556).
- O-Phospho-L-homoserine => L-Threonine. O-Phospho-L-homoserine + H2O <=> L-Threonine + Orthophosphate (R01466, EC 4.2.3.1). Catalysed by threonine synthase: thrC (SPH_2222).
- (R)-2-Methylmalate => 2-Methylmaleate. (R)-2-Methylmalate <=> 2-Methylmaleate + H2O (R03896, EC 4.2.1.35). Catalysed by 3-isopropylmalate/(R)-2-methylmalate dehydratase small subunit: SPH_1371.
- 2-Methylmaleate => D-erythro-3-Methylmalate. 2-Methylmaleate + H2O <=> D-erythro-3-Methylmalate (R03898, EC 4.2.1.35). Catalysed by 3-isopropylmalate/(R)-2-methylmalate dehydratase small subunit: SPH_1371.
- D-erythro-3-Methylmalate => 2-Oxobutanoate. 2-Oxobutanoate + CO2 + NADH + H+ <=> D-erythro-3-Methylmalate + NAD+ (R00994, EC 1.1.1.85). Catalysed by 3-isopropylmalate dehydrogenase: leuB (SPH_1373).
- Prephenate => 3-(4-Hydroxyphenyl)pyruvate. Prephenate + NAD+ <=> 3-(4-Hydroxyphenyl)pyruvate + CO2 + NADH + H+ (R01728, EC 1.3.1.12). Catalysed by prephenate dehydrogenase: SPH_1505.
- L-Arogenate => L-Phenylalanine. L-Arogenate <=> L-Phenylalanine + H2O + CO2 (R00691, EC 4.2.1.51). Catalysed by prephenate dehydratase: SPH_1501.
- D-Ribose 5-phosphate => 5-Phospho-alpha-D-ribose 1-diphosphate. ATP + D-Ribose 5-phosphate <=> AMP + 5-Phospho-alpha-D-ribose 1-diphosphate (R01049, EC 2.7.6.1). Catalysed by ribose-phosphate pyrophosphokinase: SPH_0127, SPH_1186.
- 3-Methyl-2-oxobutanoic acid => alpha-Isopropylmalate. alpha-Isopropylmalate + CoA <=> Acetyl-CoA + 3-Methyl-2-oxobutanoic acid + H2O (R01213, EC 2.3.3.13). Catalysed by 2-isopropylmalate synthase: SPH_1374.
- alpha-Isopropylmalate => (2R,3S)-3-Isopropylmalate. (2R,3S)-3-Isopropylmalate <=> alpha-Isopropylmalate (R10170, EC 4.2.1.33). Catalysed by 3-isopropylmalate/(R)-2-methylmalate dehydratase small subunit: SPH_1371.
- (2R,3S)-3-Isopropylmalate => 4-Methyl-2-oxopentanoate. (2R,3S)-3-Isopropylmalate + NAD+ <=> 4-Methyl-2-oxopentanoate + CO2 + NADH + H+ (R10052, EC 1.1.1.85). Catalysed by 3-isopropylmalate dehydrogenase: leuB.
- L-Aspartate => L-Asparagine. ATP + L-Aspartate + Ammonia <=> AMP + Diphosphate + L-Asparagine (R00483, EC 6.3.1.1). Catalysed by aspartate--ammonia ligase: asnA (SPH_2113).
- L-Glutamate => L-Glutamine. ATP + L-Glutamate + Ammonia <=> ADP + Orthophosphate + L-Glutamine (R00253, EC 6.3.1.2). Catalysed by glutamine synthetase: glnA (SPH_0611).
- Glycine <=> L-Serine. 5,10-Methylenetetrahydrofolate + Glycine + H2O <=> Tetrahydrofolate + L-Serine (R00945, EC 2.1.2.1). Catalysed by glycine hydroxymethyltransferase: glyA (SPH_1127).
- L-Serine => Pyruvate. L-Serine <=> Pyruvate + Ammonia (R00220, EC 4.3.1.17, 4.3.1.19). Catalysed by L-serine dehydratase: sdaAA (SPH_0205), sdaAB (SPH_0206); threonine dehydratase: ilvA.
- 2-Oxoglutarate <=> L-Glutamate. L-Alanine + 2-Oxoglutarate <=> Pyruvate + L-Glutamate (R00258, EC 2.6.1.2). Catalysed by alanine-synthesizing transaminase: SPH_2136.
- (S)-1-Pyrroline-5-carboxylate => L-Proline. L-Proline + NAD+ <=> (S)-1-Pyrroline-5-carboxylate + NADH + H+ (R01248, EC 1.5.1.2). Catalysed by pyrroline-5-carboxylate reductase: proC.
- O-Phospho-L-serine => L-Cysteine. O-Phospho-L-serine + Hydrogen sulfide <=> L-Cysteine + Orthophosphate (R07274, EC 2.5.1.47). Catalysed by cysteine synthase: cysK.
- L-Leucine <=> 4-Methyl-2-oxopentanoate. L-Leucine + 2-Oxoglutarate <=> 4-Methyl-2-oxopentanoate + L-Glutamate (R01090, EC 2.6.1.42). Catalysed by branched-chain amino acid aminotransferase: ilvE.

This pathway is Biosynthesis of amino acids - Streptococcus pneumoniae Hungary19A 6 (serotype 19A).
KEGG pathway spv01230
Class: Pathway map

This map presents a modular architecture of the biosynthesis pathways of twenty amino acids, which may be viewed as consisting of the core part and its extensions. The core part is the KEGG module for conversion of three-carbon compounds from glyceraldehyde-3P to pyruvate, together with the pathways around serine and glycine. This KEGG module is the most conserved one in the KEGG MODULE database and is found in almost all the completely sequenced genomes. The extensions are the pathways containing the reaction modules RM001, RM033, RM032, and RM002 for biosynthesis of branched-chain amino acids (left) and basic amino acids (bottom), and the pathways for biosynthesis of histidine and aromatic amino acids (top right). It is interesting to note that the so-called essential amino acids that cannot be synthesized in human and other organisms generally appear in these extensions. Furthermore, the bottom extension of basic amino acids appears to be most divergent containing multiple pathways for lysine biosynthesis and multiple gene sets for arginine biosynthesis.

[Modules complete in this genome]
- Valine/isoleucine biosynthesis, pyruvate => valine / 2-oxobutanoate => isoleucine (M00019)
- Cysteine biosynthesis, serine => cysteine (M00021)
- Tryptophan biosynthesis, chorismate => tryptophan (M00023)
- Glycolysis, core module involving three-carbon compounds (M00002)
- PRPP biosynthesis, ribose-5P => PRPP (M00005)
- Proline biosynthesis, glutamate => proline (M00015)
- Methionine biosynthesis, aspartate => homoserine => methionine (M00017)
- Threonine biosynthesis, aspartate => homoserine => threonine (M00018)
- Isoleucine biosynthesis, threonine => 2-oxobutanoate => isoleucine (M00570)
- Arginine biosynthesis, ornithine => arginine (M00844)
